Phosphatidylethanolamine Biosynthesis PE(20:0/18:1(9Z)) (PW152277)

Organism: Bos taurus
Category: Metabolic
Propagated by homology from PW016282

Reactions among these elements
1. Ethanolamine + Adenosine triphosphate => O-Phosphoethanolamine + Adenosine diphosphate + Hydrogen Ion; catalysed by Choline/ethanolamine kinase
2. Cytidine triphosphate + O-Phosphoethanolamine => Pyrophosphate + CDP-ethanolamine; catalysed by Ethanolamine-phosphate cytidylyltransferase (PCYT2)
3. CDP-ethanolamine + DG(20:0/18:1(9Z)/0:0) => Cytidine monophosphate + PE(20:0/18:1(9Z)); catalysed by Choline/ethanolaminephosphotransferase
4. PC(20:0/18:1(9Z)) + L-Serine => Choline + PS(20:0/18:1(9Z)); catalysed by Phosphatidylserine synthase
5. PS(20:0/18:1(9Z)) => PE(20:0/18:1(9Z)) + Carbon dioxide; catalysed by Phosphatidylserine decarboxylase

Proteins
Ethanolamine-phosphate cytidylyltransferase (PCYT2, Q5EA75)

Metabolites
Adenosine diphosphate; Adenosine triphosphate; Carbon dioxide; CDP-ethanolamine; Choline; Cytidine monophosphate; Cytidine triphosphate; DG(20:0/18:1(9Z)/0:0); Ethanolamine; Hydrogen Ion; L-Serine; O-Phosphoethanolamine; PC(20:0/18:1(9Z)); PE(20:0/18:1(9Z)); Phosphatidylcholine; PS(20:0/18:1(9Z)); Pyrophosphate

Summary
Phosphatidylethanolamines (PE) are a class of phospholipids that incorporate a phosphoric acid headgroup into a diacylglycerol backbone. They are the second most abundant phospholipid in eukaryotic cell membranes, and contrary to phosphatidylcholine, it is concentrated with phosphatidylserine in the cell membrane's inner leaflet. In Homo sapiens, there exist two phosphatidylethanolamine biosynthesis pathways. In the visualization, all enzymes that are dark green in colour are membrane-localized. The first pathway synthesizes phosphatidylethanolamine from ethanolamine via the Kennedy pathway. First, the cytosol-localized enzyme choline/ethanolamine kinase catalyzes the conversion of choline into phosphocholine. Second, choline-phosphate cytidylyltransferase, localized to the endoplasmic reticulum membrane, catalyzes the conversion of phosphocholine to CDP-choline. Last, choline/ethanolaminephosphotransferase catalyzes phosphatidylcholine biosynthesis from CDP-choline. It requires either magnesium or manganese ions as cofactors. Phosphatidylethanolamine is also synthesized from phosphatidylserine at the mitochondrial inner membrane by phosphatidylserine decarboxylase. Phosphatidylserine, itself, is synthesized using a base-exchange reaction with phosphatidylcholine. This reaction is catalyzed by phosphatidylserine synthase which is located in the endoplasmic reticulum membrane.